A KEGG organism pathway
Organism: Xanthomonas citri pv. citri MN12 (Prokaryotes > Bacteria > other Gammaproteobacteria > Xanthomonas)
The steps and any description are KEGG's general ones. This genome's genes are matched to them by orthology.

Interactions and regulation (reference wiring, genes placed by orthology):
* C18G peptide activates J164_04152 [phoQ].
* J164_04152 [phoQ] activates J164_04153 [phoP].
* J164_02211 [acrA] group (J164_02211 [acrA], J164_02659 [acrA], J164_03010 [acrA], J164_03487 [acrA]) binds J164_02212 [acrB] group (J164_02212 [acrB], J164_02660 [acrB], J164_03009 [acrB], J164_03486 [acrB]).
* The complex of J164_02211 [acrA] group + J164_02212 [acrB] group binds J164_03624 [tolC].
* J164_01551 [lpxA] activates KDO2-lipid A.

Genes:
* J164_04152: Signal transduction histidine kinase [K07637; EC 2.7.13.3]
* J164_04153: Response regulators consisting of a CheY-like receiver domain and a winged-helix DNA-binding domain [K07660]
* J164_01355: putative membrane-associated, metal-dependent hydrolase [K03760; EC 2.7.8.43]
* J164_01923: N-acetylmuramoyl-L-alanine amidase [K01448; EC 3.5.1.28]
* J164_02564: N-acetylmuramoyl-L-alanine amidase [K01448; EC 3.5.1.28]
* J164_01461: periplasmic serine protease, Do/DeqQ family [K04771; EC 3.4.21.107]
* J164_00840: Thiol:disulfide interchange protein DsbA [K03673; EC 1.8.4.15]
* J164_00841: Thiol:disulfide interchange protein DsbA [K03673; EC 1.8.4.15]
* J164_02211: RND family efflux transporter, MFP subunit [K03585]
* J164_02659: RND family efflux transporter, MFP subunit [K03585]
* J164_03010: RND family efflux transporter, MFP subunit [K03585]
* J164_03487: RND family efflux transporter, MFP subunit [K03585]
* J164_02212: Cation/multidrug efflux pump [K18138]
* J164_02660: The (Largely Gram-negative Bacterial) Hydrophobe/Amphiphile Efflux-1 (HAE1) Family [K18138]
* J164_03009: The (Largely Gram-negative Bacterial) Hydrophobe/Amphiphile Efflux-1 (HAE1) Family [K18138]
* J164_03486: Cation/multidrug efflux pump [K18138]
* J164_03624: type I secretion outer membrane protein, TolC family [K12340]
* J164_01551: acyl-[acyl-carrier-protein]--UDP-N-acetylglucosamine O-acyltransferase [K00677; EC 2.3.1.129]
* J164_01511: hypothetical protein [K14205; EC 2.3.2.3]

Name of this pathway: Cationic antimicrobial peptide (CAMP) resistance - Xanthomonas citri pv. citri MN12
KEGG pathway xcm01503
Class: Human Diseases > Drug resistance: antimicrobial
